One subsystem of Model Exported from COBRA Toolbox (emilpaulitz/PCM), a genome-scale metabolic model of an organism or community that the file does not name: 5 reactions and 8 genes.

reaction | equation | compartment | EC | gene rule | PMID
glycerol:NAD+ oxidoreductase | NAD+ + Glycerol → NADH + H+, proton + D-Glyceraldehyde | chloroplast | 1.1.1.21, 1.1.1.72 | GRMZM2G059314_T07.CDS or GRMZM2G059314_T01.CDS or GRMZM2G059314_T05.CDS or GRMZM2G059314_T02.CDS | -
UDP-sulfoquinovose synthase | UDP-Glucose + H+, proton + Sulfite → H2O, water + UDP-6-sulfoquinovose | chloroplast | 3.13.1.1 | ATAre_2_4G39890 | -
D-glyceraldehyde:NAD+ oxidoreductase | H2O, water + NAD+ + D-Glyceraldehyde → NADH + 2 H+, proton + Glycerate | chloroplast | 1.2.1.3 | At4g34240 | -
ATP:glycerol 3-phosphotransferase | Adenosine 5-triphosphate + Glycerol ⇌ Adenosine 5-diphosphate + H+, proton + sn-Glycerol 3-phosphate | chloroplast | 2.7.1.30 | Potri.009G122300 or Potri.003G030900 | -
glycerol:NADP+ oxidoreductase | NADP+ + Glycerol → NADPH + H+, proton + D-Glyceraldehyde | chloroplast | 1.1.1.2, 1.1.1.21, 1.1.1.372, 1.1.1.72 | GRMZM2G059314_T07.CDS or GRMZM2G059314_T01.CDS or GRMZM2G059314_T05.CDS or GRMZM2G059314_T02.CDS | -

Subsystem: glycerolipid metabolism